# O-Antigen nucleotide sugar biosynthesis - Listeria monocytogenes EGD (serotype 1/2a)
KEGG pathway lmod00541
Organism: Listeria monocytogenes EGD (serotype 1/2a) (Prokaryotes > Bacteria > Bacilli > Listeria)
Genes are placed on KEGG's reference pathway by orthology. The organism may not use every step.
Class: Metabolism > Glycan biosynthesis and metabolism

The O-antigen is a repetitive glycan polymer with a repeat unit of two to six sugar residues, and comprises the outermost and immunogenic domain of the lipopolysaccharide (map00540). Most of the sugar residues are derived from nucleotide sugars and the genes for their biosynthesis seem to be well conserved among Gram-negative bacterial species. They include UDP-sugars synthesized from Glc-1P via UDP-Glc or from GlcNAc-1P via UDP-GlcNAc, GDP-sugars synthesized from Fru-6P via GDP-Man, and dTDP-sugars and CDP-sugars synthesized from Glc-1P via dTDP-Glc and CDP-Glc, respectively. CMP-sugars are also synthesized from UDP-GlcNAc. The O-antigen nucleotide sugar biosynthesis genes often form gene clusters with glycosyltransferase genes and other processing genes such as for translocation and polymerization.

[dTDP-L-Rha biosynthesis, Glc-1P => dTDP-L-Rha (module M00793, complete in this genome)]
1) D-Glucose 1-phosphate => dTDP-glucose. dTTP + D-Glucose 1-phosphate <=> Diphosphate + dTDP-glucose (R02328, EC 2.7.7.24). Catalysed by glucose-1-phosphate thymidylyltransferase: LMON_1091.
2) dTDP-glucose => dTDP-4-oxo-6-deoxy-D-glucose. dTDP-glucose <=> dTDP-4-oxo-6-deoxy-D-glucose + H2O (R06513, EC 4.2.1.46). Catalysed by dTDP-glucose 4,6-dehydratase: LMON_1093.
3) dTDP-4-oxo-6-deoxy-D-glucose <=> dTDP-4-dehydro-beta-L-rhamnose (R06514, EC 5.1.3.13). Catalysed by dTDP-4-dehydrorhamnose 3,5-epimerase: LMON_1092.
4) dTDP-4-dehydro-beta-L-rhamnose => dTDP-L-rhamnose. dTDP-L-rhamnose + NADP+ <=> dTDP-4-dehydro-beta-L-rhamnose + NADPH + H+ (R02777, EC 1.1.1.133). Catalysed by dTDP-4-dehydrorhamnose reductase: LMON_1094.

[Further reactions]
  UDP-N-acetyl-alpha-D-glucosamine <=> UDP-N-acetyl-D-mannosamine (R00420, EC 5.1.3.14). Catalysed by UDP-N-acetylglucosamine 2-epimerase (non-hydrolysing): LMON_2551.
  D-Glucose 1-phosphate <=> UDP-glucose. UTP + D-Glucose 1-phosphate <=> Diphosphate + UDP-glucose (R00289, EC 2.7.7.9). Catalysed by UTP--glucose-1-phosphate uridylyltransferase: LMON_1088.
  N-Acetyl-alpha-D-glucosamine 1-phosphate => UDP-N-acetyl-alpha-D-glucosamine. UTP + N-Acetyl-alpha-D-glucosamine 1-phosphate <=> Diphosphate + UDP-N-acetyl-alpha-D-glucosamine (R00416, EC 2.7.7.23). Catalysed by bifunctional UDP-N-acetylglucosamine pyrophosphorylase / glucosamine-1-phosphate N-acetyltransferase: glmU (LMON_0196).

[Other genes on the map]
  galE (LMON_2489): UDP-glucose 4-epimerase [K01784; EC 5.1.3.2]
  LMON_2184: Mannose-6-phosphate isomerase [K01809; EC 5.3.1.8]
  LMON_0868: phosphoglucomutase/phosphomannomutase family protein [K01840; EC 5.4.2.8]

[Compounds on the reference map, across all species]
UDP-glucose; UDP-N-acetyl-alpha-D-glucosamine; UDP-alpha-D-galactose; D-Fructose 6-phosphate; GDP-mannose; D-Glucose 1-phosphate; CMP-N-acetylneuraminate; UDP-glucuronate; UDP-N-acetyl-D-galactosamine; N-Acetylneuraminate; D-Mannose 6-phosphate; GDP-L-fucose; CDP-glucose; UDP-D-galacturonate; D-Mannose 1-phosphate; N-Acetyl-D-mannosamine; dTDP-4-dehydro-beta-L-rhamnose; dTDP-glucose; UDP-N-acetyl-D-mannosamine; CDP-4-dehydro-6-deoxy-D-glucose; GDP-4-dehydro-6-deoxy-D-mannose; CDP-abequose; UDP-L-iduronate; GDP-6-deoxy-D-talose; GDP-6-deoxy-D-mannose; dTDP-6-deoxy-beta-L-talose; dTDP-L-rhamnose; CDP-3,6-dideoxy-D-glucose; CDP-3,6-dideoxy-D-mannose; UDP-alpha-D-galactofuranose; dTDP-4-amino-4,6-dideoxy-D-glucose; CDP-4-dehydro-3,6-dideoxy-D-glucose; dTDP-4-amino-4,6-dideoxy-D-galactose; N-Acetyl-alpha-D-glucosamine 1-phosphate; UDP-N-acetyl-2-amino-2-deoxy-D-glucuronate; UDP-2-acetamido-4-dehydro-2,6-dideoxyglucose; UDP-2-acetamido-4-amino-2,4,6-trideoxy-alpha-D-glucose; dTDP-4-acetamido-4,6-dideoxy-D-glucose; UDP-N-acetyl-D-mannosaminouronate; dTDP-D-fucose; dTDP-4-oxo-6-deoxy-D-glucose; dTDP-3-oxo-6-deoxy-D-glucose; dTDP-3-amino-3,6-dideoxy-D-glucose; UDP-N-acetyl-D-galactosaminuronic acid; CDP-4-dehydro-3,6-dideoxy-D-glucose epimer; CDP-ascarylose; UDP-2,3-diacetamido-2,3-dideoxy-alpha-D-glucuronate; UDP-2,3-diacetamido-2,3-dideoxy-alpha-D-mannuronate; UDP-2-acetamido-2,6-dideoxy-beta-L-arabino-hexos-4-ulose; dTDP-3-amino-3,6-dideoxy-alpha-D-galactopyranose; dTDP-3-dehydro-6-deoxy-alpha-D-galactopyranose; UDP-4-amino-4,6-dideoxy-N-acetyl-beta-L-altrosamine; UDP-2,4-bis(acetamido)-2,4,6-trideoxy-beta-L-altropyranose; 2,4-Bis(acetamido)-2,4,6-trideoxy-beta-L-altropyranose; Pseudaminic acid; CMP-pseudaminic acid; dTDP-3-acetamido-3,6-dideoxy-alpha-D-galactopyranose; UDP-2-acetamido-3-amino-2,3-dideoxy-alpha-D-glucuronate; UDP-2-acetamido-2-deoxy-alpha-D-ribo-hex-3-uluronate; dTDP-4-acetamido-4,6-dideoxy-alpha-D-galactose; GDP-4-dehydro-3,6-dideoxy-alpha-D-mannose; GDP-beta-L-colitose; GDP-4-amino-4,6-dideoxy-alpha-D-mannose; GDP-4-acetamido-4,6-dideoxy-alpha-D-mannose; dTDP-alpha-D-fucofuranose; UDP-2-acetamido-2,6-dideoxy-beta-L-talose; UDP-2-acetamido-2,6-dideoxy-beta-L-lyxo-4-hexulose; UDP-N-acetyl-beta-L-fucosamine; UDP-2-acetamido-2-deoxy-alpha-D-galacturonamide; UDP-2,3-dideoxy-2-acetamido-3-acetamidino-alpha-D-mannuronic acid; UDP-2-acetamido-4-(D-alanylamino)-2,4,6-trideoxy-alpha-D-glucopyranose; UDP-2-acetamido-4-(D-alanylamino)-2,4,6-trideoxy-alpha-D-mannopyranose; 2-Acetamido-4-(D-alanylamino)-2,4,6-trideoxy-D-mannopyranose; 5-N-Acetyl-7-N-(D-alanyl)-legionaminic acid; CMP-5-N-acetyl-7-N-(D-alanyl)-legionaminic acid; UDP-2,4-diacetamido-2,4,6-trideoxy-beta-L-idose; UDP-2,4-diacetamido-2,4,6-trideoxy-beta-L-gulose; 2,4-Diacetamido-2,4,6-trideoxy-beta-L-gulose; 5,7-Diacetamido-3,5,7,9-tetradeoxy-L-glycero-D-galacto-non-2-ulosonic acid; CMP-5,7-diacetamido-3,5,7,9-tetradeoxy-L-glycero-D-galacto-non-2-ulosonic acid; dTDP-3-acetamido-3,6-dideoxy-alpha-D-glucose; UDP-2-acetamido-2,6-dideoxy-beta-L-mannose; UDP-2-acetamido-2,6-dideoxy-beta-L-glucose; UDP-2-acetamido-2,6-dideoxy-alpha-D-galactose; UDP-2-acetamido-2,6-dideoxy-alpha-D-glucose; UDP-2,6-dideoxy-2-acetamidino-beta-L-galactose; UDP-4-amino-4,6-dideoxy-N-acetyl-beta-L-idosamine; GDP-N-formyl-alpha-D-perosamine; UDP-2-acetamido-4-amino-2,4,6-trideoxy-D-galactose; UDP-2-acetamido-2-deoxy-L-altruronic acid

[Modules complete in this genome]
  dTDP-L-Rha biosynthesis, Glc-1P => dTDP-L-Rha (M00793)

[Related pathways]
  Amino sugar and nucleotide sugar metabolism
